Carbapenem biosynthesis - Brucella abortus BDW
KEGG pathway babb00332
Organism: Brucella abortus BDW (Prokaryotes > Bacteria > Alphaproteobacteria > Brucella)
Derived from the reference map by orthology, which does not show that the pathway is active here.
Class: Metabolism > Biosynthesis of other secondary metabolites

## Reactions
L-Glutamate => L-Glutamyl 5-phosphate. ATP + L-Glutamate <=> ADP + L-Glutamyl 5-phosphate (R00239, EC 2.7.2.11). Catalysed by glutamate 5-kinase: proB (DK48_329).
L-Glutamyl 5-phosphate => L-Glutamate 5-semialdehyde. L-Glutamate 5-semialdehyde + Orthophosphate + NADP+ <=> L-Glutamyl 5-phosphate + NADPH + H+ (R03313, EC 1.2.1.41). Catalysed by glutamate-5-semialdehyde dehydrogenase: proA (DK48_330).
